Succinivibrio_dextrinosolvens (ChildrenGutMicrobialGEMs): Lipopolysaccharide biosynthesis
Organism: Succinivibrio dextrinosolvens
18 reactions.

1. 3 Hydroxytetradecanoly acyl carrier protein UDP N acetyl, EC 2.3.1.129
   HMA + UDP-N-acetylglucosamine → ACP + UDP-3-O-(beta-hydroxymyristoyl)-N-acetylglucosamine  (cytosol)

2. UDP-3-O-acetylglucosamine deacetylase, EC 3.5.1.-
   H2O + UDP-3-O-(beta-hydroxymyristoyl)-N-acetylglucosamine ⇌ Acetate + UDP-3-O-(beta-hydroxymyristoyl)-D-glucosamine  (cytosol)

3. UDP-3-O-(3-hydroxymyristoyl)glucosamine acyltransferase, EC 2.3.1.-
   HMA + UDP-3-O-(beta-hydroxymyristoyl)-D-glucosamine → H+ + ACP + UDP-2,3-bis(3-hydroxytetradecanoyl)glucosamine  (cytosol)

4. UDP-2,3-bis(3-hydroxytetradecanoyl)-beta-D-glucosamine:2,3-bis-(3-, EC 2.4.1.182
   Lipid X + UDP-2,3-bis(3-hydroxytetradecanoyl)glucosamine ⇌ UDP + Lipid A disaccharide  (cytosol)

5. ATP:2,3,2',3'-tetrakis(3-hydroxytetradecanoyl)-D-glucosaminyl-beta-, EC 2.7.1.130
   ATP + Lipid A disaccharide ⇌ ADP + Lipid IV(A)  (cytosol)

6. 3-deoxy-D-manno-octulosonic acid transferase, EC 2.-.-.-
   CMP-KDO + Lipid IV(A) → CMP + KDO-lipid IV(A)  (cytosol)
   Genes: unknown gene

7. 3-deoxy-D-manno-octulosonic acid transferase, EC 2.-.-.-
   CMP-KDO + KDO-lipid IV(A) → CMP + kdo2-lipid iva  (cytosol)
   Genes: unknown gene

8. Endotoxin Synthesis (lauroyl transferase), EC 2.3.1.-
   Dodecanoyl-ACP + kdo2-lipid iva → ACP + Lauroyl-KDO2-lipid IV(A)  (cytosol)

9. Endotoxin Synthesis (myristoyl transferase), EC 2.3.1.-
   Lauroyl-KDO2-lipid IV(A) + Myristoyl-ACP → ACP + kdo2-lipid a  (cytosol)
   Genes: unknown gene

10. UDP-2,3-bis(3-hydroxytetradecanoyl)glucosamine diphosphatase, EC 3.6.1.-
   H2O + UDP-2,3-bis(3-hydroxytetradecanoyl)glucosamine → UMP + Lipid X  (cytosol)

11. 2-Dehydro-3-deoxy-D-octonate-8-phosphate, EC 2.5.1.55
   H2O + Phosphoenolpyruvate + D-Arabinose5-phosphate → H+ + Phosphate + 3-Deoxy-D-manno-octulosonate8-phosphate  (cytosol)

12. 3-Deoxy-D-manno-octulosonate-8-phosphate 8-phosphohydrolase, EC 3.1.3.45
   H2O + 3-Deoxy-D-manno-octulosonate8-phosphate → H+ + Phosphate + KDO  (cytosol)

13. CTP:3-deoxy-D-manno-octulosonate cytidylyltransferase, EC 2.7.7.38
   CTP + KDO → PPi + CMP-KDO  (cytosol)

14. sedoheptulose 7-phosphate isomerase, EC 5.-.-.-
   Sedoheptulose7-phosphate ⇌ D-Glycero-D-manno-heptose7-phosphate  (cytosol)

15. D-glycero-D-manno-heptose 7-phosphate kinase, EC 2.7.-.-
   ATP + D-Glycero-D-manno-heptose7-phosphate ⇌ ADP + D-Glycero-D-manno-heptose1-7-bisphosphate  (cytosol)

16. D-glycero-D-manno-heptose 1,7-bisphosphate phosphatase, EC 3.1.-.-
   H2O + D-Glycero-D-manno-heptose1-7-bisphosphate → H+ + Phosphate + D-Glycero-D-manno-heptose1-phosphate  (cytosol)

17. D-glycero-D-manno-hepose 1-phosphate adenyltransferase, EC 2.7.-.-
   ATP + D-Glycero-D-manno-heptose1-phosphate ⇌ PPi + ADP-D-glycero-D-manno-heptose  (cytosol)

18. ADP-D-glycero-D-manno-heptose 6-epimerase, EC 5.1.3.20
   ADP-D-glycero-D-manno-heptose ⇌ ADP-L-glycero-D-manno-heptose  (cytosol)